Cardiolipin Biosynthesis CL(10:0/15:0/i-18:0/a-21:0) (SMP0178079)

Organism: Homo sapiens
Category: Metabolite Pathway / Metabolic

Reactions among these elements
1. Dihydroxyacetone phosphate + NADH => Glycerol 3-phosphate + NAD; enzyme: Glycerol-3-phosphate dehydrogenase [NAD(+)], cytoplasmic (GPD1)
2. Decanoyl-CoA + Glycerol 3-phosphate => Coenzyme A + LysoPA(10:0/0:0); enzyme: Glycerol-3-phosphate acyltransferase (GPAM), glycerol-3-phosphate acyltransferase
3. LysoPA(10:0/0:0) + Pentadecanoyl-CoA => Coenzyme A + PA(10:0/15:0); enzyme: 1-Acyl-sn-glycerol-3-phosphate acyltransferase epsilon

Proteins
Glycerol-3-phosphate dehydrogenase [NAD(+)], cytoplasmic (GPD1, P21695); 1-Acyl-sn-glycerol-3-phosphate acyltransferase epsilon (AGPAT5, Q9NUQ2); Phosphatidate cytidylyltransferase 2 (CDS2, O95674); CDP-diacylglycerol--glycerol-3-phosphate 3-phosphatidyltransferase, mitochondrial (PGS1, Q32NB8); Phosphatidylglycerophosphatase and protein-tyrosine phosphatase 1 (PTPMT1, Q8WUK0); Cardiolipin synthase (CRLS1, Q9UJA2); Glycerol-3-phosphate acyltransferase

Genes in the diagram
GPAM

Metabolites
CDP-DG(10:0/15:0); CDP-DG(i-18:0/a-21:0); Coenzyme A; Cytidine monophosphate; Cytidine triphosphate; Decanoyl-CoA; Dihydroxyacetone phosphate; Glycerol 3-phosphate; Hydrogen Ion; LysoPA(10:0/0:0); NAD; NADH; PA(10:0/15:0); Pentadecanoyl-CoA; PG(16:0/16:0); PGP(10:0/15:0); Phosphate; Pyrophosphate; Water

Summary
Cardiolipin (CL) is an important component of the inner mitochondrial membrane where it constitutes about 20% of the total lipid composition. It is essential for the optimal function of numerous enzymes that are involved in mitochondrial energy metabolism (Wikipedia). Cardiolipin biosynthesis occurs mainly in the mitochondria, but there also exists an alternative synthesis route for CDP-diacylglycerol that takes place in the endoplasmic reticulum. This second route may supplement this pathway. All membrane-localized enzymes are coloured dark green in the image. First, dihydroxyacetone phosphate (or glycerone phosphate) from glycolysis is used by the cytosolic enzyme glycerol-3-phosphate dehydrogenase [NAD(+)] to synthesize sn-glycerol 3-phosphate. Second, the mitochondrial outer membrane enzyme glycerol-3-phosphate acyltransferase esterifies an acyl-group to the sn-1 position of sn-glycerol 3-phosphate to form 1-acyl-sn-glycerol 3-phosphate (lysophosphatidic acid or LPA). Third, the enzyme 1-acyl-sn-glycerol-3-phosphate acyltransferase converts LPA into phosphatidic acid (PA or 1,2-diacyl-sn-glycerol 3-phosphate) by esterifying an acyl-group to the sn-2 position of the glycerol backbone. PA is then transferred to the inner mitochondrial membrane to continue cardiolipin synthesis. Fourth, magnesium-dependent phosphatidate cytidylyltransferase catalyzes the conversion of PA into CDP-diacylglycerol. Fifth, CDP-diacylglycerol--glycerol-3-phosphate 3-phosphatidyltransferase synthesizes phosphatidylglycerophosphate (PGP). Sixth, phosphatidylglycerophosphatase and protein-tyrosine phosphatase dephosphorylates PGP to form phosphatidylglycerol (PG). Last, cardiolipin synthase catalyzes the synthesis of cardiolipin by transferring a phosphatidyl group from a second CDP-diacylglycerol to PG. It requires a divalent metal cation cofactor.

References
PMID 16678169, PMID 21173190, PMID 22409430, PMID 18238778, PMID 24549054, PMID 7772607, PMID 14702039, PMID 17974005